v4.1.2 (Halion1/dFBA-Y.lipo): Histidine metabolism
Organism: Yarrowia lipolytica
20 reactions and 11 genes.

1. aldehyde dehydrogenase (3-aminopropanal, NAD) (y000172), EC 1.2.1.3
   H2O + NAD + 3-aminopropanal → beta-alanine + 2 H+ + NADH  (cytoplasm)
   Genes: YALI0C03025g or YALI0D07942g or YALI0E00264g or YALI0F04444g
   Evidence: PMID 12586697
   Note: Reaction included due to bidirectional BLAST with S. cerevisiae gene, added by getModelFromHomology

2. aldehyde dehydrogenase (acetaldehyde, NADP) (y000173), EC 1.2.1.4
   acetaldehyde + H2O + NADP(+) → acetate + 2 H+ + NADPH  (cytoplasm)
   Genes: YALI0C03025g or YALI0D07942g or YALI0E00264g or YALI0F04444g
   Evidence: PMID 15256563
   Note: Reaction included due to orthology with S. cerevisiae gene, added by getModelFromHomology

3. aldehyde dehydrogenase (acetylaldehyde, NAD) (y000174), EC 1.2.1.5
   acetaldehyde + H2O + NAD → acetate + 2 H+ + NADH  (mitochondrion)
   Genes: YALI0C03025g or YALI0D07942g or YALI0E00264g or YALI0F04444g
   Evidence: PMID 15256563
   Note: Reaction included due to orthology with S. cerevisiae gene, added by getModelFromHomology

4. aldehyde dehydrogenase (acetylaldehyde, NADP) (y000175), EC 1.2.1.5
   acetaldehyde + H2O + NADP(+) → acetate + 2 H+ + NADPH  (mitochondrion)
   Genes: YALI0C03025g or YALI0D07942g or YALI0E00264g or YALI0F04444g
   Evidence: PMID 15256563
   Note: Reaction included due to orthology with S. cerevisiae gene, added by getModelFromHomology

5. aldehyde dehydrogenase (indole-3-acetaldehyde, NAD) (y000176), EC 1.2.1.5
   H2O + indol-3-ylacetaldehyde + NAD → 2 H+ + indole-3-acetate + NADH  (mitochondrion)
   Genes: YALI0C03025g or YALI0D07942g or YALI0E00264g or YALI0F04444g
   Note: Reaction included due to orthology with S. cerevisiae gene, added by getModelFromHomology

6. aldehyde dehydrogenase (indole-3-acetaldehyde, NADP) (y000177), EC 1.2.1.4
   H2O + indol-3-ylacetaldehyde + NADP(+) → 2 H+ + indole-3-acetate + NADPH  (cytoplasm)
   Genes: YALI0C03025g or YALI0D07942g or YALI0E00264g or YALI0F04444g
   Note: Reaction included due to orthology with S. cerevisiae gene, added by getModelFromHomology

7. aldehyde dehydrogenase (indole-3-acetaldehyde, NADP) (y000178), EC 1.2.1.5
   H2O + indol-3-ylacetaldehyde + NADP(+) → 2 H+ + indole-3-acetate + NADPH  (mitochondrion)
   Genes: YALI0C03025g or YALI0D07942g or YALI0E00264g or YALI0F04444g
   Evidence: PMID 9675847
   Note: Reaction included due to orthology with S. cerevisiae gene, added by getModelFromHomology

8. aldehyde dehydrogenase (phenylacetaldehyde, NAD) (y000185), EC 1.2.1.3
   H2O + NAD + phenylacetaldehyde → 2 H+ + NADH + phenylacetic acid  (cytoplasm)
   Genes: YALI0C03025g or YALI0D07942g or YALI0E00264g or YALI0F04444g
   Evidence: PMID 8801420
   Note: Reaction included due to bidirectional BLAST with S. cerevisiae gene, added by getModelFromHomology

9. Aminobutyraldehyde dehydrogenase (y000201), EC 1.2.1.5
   4-aminobutanal + H2O + NAD → gamma-aminobutyrate + 2 H+ + NADH  (mitochondrion)
   Genes: YALI0C03025g or YALI0D07942g or YALI0E00264g or YALI0F04444g

10. ATP phosphoribosyltransferase (y000225), EC 2.4.2.17
   ATP + PRPP → diphosphate + 5-phosphoribosyl-ATP  (cytoplasm)
   Genes: YALI0C05170g
   Note: Reaction included due to bidirectional BLAST with S. cerevisiae gene, added by getModelFromHomology

11. phosphoribosyl-ATP pyrophosphatase (y000910), EC 1.1.1.23, 3.5.4.19, 3.6.1.31
   H2O + 5-phosphoribosyl-ATP → diphosphate + H+ + 1-(5-phosphoribosyl)-5'-AMP  (cytoplasm)
   Genes: YALI0A15950g
   Note: Reaction included due to bidirectional BLAST with S. cerevisiae gene, added by getModelFromHomology

12. phosphoribosyl-AMP cyclohydrolase (y000909), EC 1.1.1.23, 3.5.4.19, 3.6.1.31
   H2O + 1-(5-phosphoribosyl)-5'-AMP → 1-(5-phospho-D-ribosyl)-5-[(5-phospho-D-ribosylamino)methylideneamino]imidazole-4-carboxamide  (cytoplasm)
   Genes: YALI0A15950g
   Evidence: PMID 7049842
   Note: Reaction included due to bidirectional BLAST with S. cerevisiae gene, added by getModelFromHomology

13. 1-(5-phosphoribosyl)-5-[(5-phosphoribosylamino)methylideneamino)imidazole-4-carboxamide isomerase (y000007), EC 5.3.1.16
   1-(5-phospho-D-ribosyl)-5-[(5-phospho-D-ribosylamino)methylideneamino]imidazole-4-carboxamide → 5-[(5-phospho-1-deoxy-D-ribulos-1-ylamino)methylideneamino]-1-(5-phospho-D-ribosyl)imidazole-4-carboxamide  (cytoplasm)
   Genes: YALI0F05192g
   Note: Reaction included due to orthology and bidirectional BLAST with S. cerevisiae gene, added by getModelFromHomology

14. Imidazole-glycerol-3-phosphate synthase (y000563), EC 2.4.2.-, 4.1.3.-
   5-[(5-phospho-1-deoxy-D-ribulos-1-ylamino)methylideneamino]-1-(5-phospho-D-ribosyl)imidazole-4-carboxamide + L-glutamine → AICAR + D-erythro-1-(imidazol-4-yl)glycerol 3-phosphate + H+ + L-glutamate  (cytoplasm)
   Genes: YALI0C07128g
   Note: Reaction included due to orthology and bidirectional BLAST with S. cerevisiae gene, added by getModelFromHomology

15. imidazoleglycerol-phosphate dehydratase (y000564), EC 4.2.1.19
   D-erythro-1-(imidazol-4-yl)glycerol 3-phosphate → 3-(imidazol-4-yl)-2-oxopropyl dihydrogen phosphate + H2O  (cytoplasm)
   Genes: YALI0E33957g
   Note: Reaction included due to orthology and bidirectional BLAST with S. cerevisiae gene, added by getModelFromHomology

16. histidinol-phosphate transaminase (y000538), EC 2.6.1.9
   3-(imidazol-4-yl)-2-oxopropyl dihydrogen phosphate + L-glutamate → 2-oxoglutarate + L-histidinol phosphate  (cytoplasm)
   Genes: YALI0E01254g
   Note: Reaction included due to orthology and bidirectional BLAST with S. cerevisiae gene, added by getModelFromHomology

17. histidinol-phosphatase (y000537), EC 3.1.3.15
   H2O + L-histidinol phosphate → phosphate + L-histidinol  (cytoplasm)
   Genes: YALI0E05049g
   Note: Identified by MENECO to produce biomass components

18. histidinol dehydrogenase (y000536), EC 1.1.1.23, 3.5.4.19, 3.6.1.31
   H2O + 2 NAD + L-histidinol → 3 H+ + L-histidine + 2 NADH  (cytoplasm)
   Genes: YALI0A15950g
   Note: Reaction included due to bidirectional BLAST with S. cerevisiae gene, added by getModelFromHomology

19. acetaldehyde dehydrogenase (y002116), EC 1.2.1.3
   acetaldehyde + H2O + NAD → acetate + H+ + NADH  (cytoplasm)
   Genes: YALI0C03025g or YALI0D07942g or YALI0E00264g or YALI0F04444g
   Note: Reaction included due to bidirectional BLAST with S. cerevisiae gene, added by getModelFromHomology

20. raffinose invertase (y004042), EC 5.3.1.16
   raffinose → D-fructose + melibiose  (extracellular)
   Genes: YALI0F05192g
   Evidence: PMID 4967422
   Note: Reaction included due to orthology and bidirectional BLAST with S. cerevisiae gene, added by getModelFromHomology

Genes: YALI0F05192g, YALI0C03025g, YALI0D07942g, YALI0E00264g, YALI0F04444g, YALI0C05170g, YALI0A15950g, YALI0E05049g, YALI0E01254g, YALI0C07128g, YALI0E33957g